# Cardiolipin Biosynthesis CL(10:0(3-OH)/14:0(3-OH)/10:0(3-OH)/14:0(3-OH)) (SMP0673055)

Organism: Aeromonas media WS
Category: Metabolite Pathway / Metabolic
Propagated by homology from SMP0631284

## Description
Phospholipids are membrane components in E. coli. The major phospholipids of E. coli are phosphatidylethanolamine, phosphatidylglycerol, and cardiolipin. All phospholipids contain sn-glycerol-3-phosphate esterified with fatty acids at the sn-1 and sn-2 positions. The reaction starts from a glycerone phosphate (dihydroxyacetone phosphate) produced in glycolysis. The glycerone phosphate is transformed into an sn-glycerol 3-phosphate (glycerol 3 phosphate) by NADPH-driven glycerol-3-phosphate dehydrogenase. sn-Glycerol 3-phosphate is transformed to a 1-acyl-sn-glycerol 3-phosphate (lysophosphatidic acid). This can be achieved by an sn-glycerol-3-phosphate acyltransferase that interacts either with a long-chain acyl-CoA or with an acyl-[acp]. The 1-acyl-sn-glycerol 3-phosphate is transformed into a 1,2-diacyl-sn-glycerol 3-phosphate (phosphatidic acid) through a 1-acylglycerol-3-phosphate O-acyltransferase. This compound is then converted into a CPD-diacylglycerol through a CTP phosphatidate cytididyltransferase. CPD-diacylglycerol can be transformed either into an L-1-phosphatidylserine or an L-1-phosphatidylglycerol-phosphate through a phosphatidylserine synthase or a phosphatidylglycerophosphate synthase, respectively. The L-1-phosphatidylserine transforms into L-1-phosphatidylethanolamine through a phosphatidylserine decarboxylase. On the other hand, L-1-phosphatidylglycerol-phosphate gets transformed into an L-1-phosphatidyl-glycerol through a phosphatidylglycerophosphatase. These 2 products combine to produce a cardiolipin and an ethanolamine. The L-1 phosphatidyl-glycerol can also interact with cardiolipin synthase resulting in a glycerol and a cardiolipin.